# Amino sugar and nucleotide sugar metabolism - Bdellovibrio bacteriovorus W
KEGG pathway bbw00520
Organism: Bdellovibrio bacteriovorus W (Prokaryotes > Bacteria > Bdellovibrionota > Bdellovibrio)
Projected from a reference pathway through KEGG orthologs, so not all of it need apply to this organism.
Class: Metabolism > Glycan biosynthesis and metabolism

UDP-MurNAc biosynthesis, Fru-6P => UDP-MurNAc (module M00995, complete in this genome):
Step 1: D-Fructose 6-phosphate => D-Glucosamine 6-phosphate. L-Glutamine + D-Fructose 6-phosphate <=> L-Glutamate + D-Glucosamine 6-phosphate (R00768, EC 2.6.1.16). Catalysed by glutamine---fructose-6-phosphate transaminase (isomerizing): BDW_12690.
Step 2: D-Glucosamine 6-phosphate <=> alpha-D-Glucosamine 1-phosphate. alpha-D-Glucosamine 1-phosphate <=> D-Glucosamine 6-phosphate (R02060, EC 5.4.2.10). Catalysed by phosphoglucosamine mutase: BDW_06930.
Step 3: alpha-D-Glucosamine 1-phosphate => N-Acetyl-alpha-D-glucosamine 1-phosphate. Acetyl-CoA + alpha-D-Glucosamine 1-phosphate <=> CoA + N-Acetyl-alpha-D-glucosamine 1-phosphate (R05332, EC 2.3.1.157). Catalysed by bifunctional UDP-N-acetylglucosamine pyrophosphorylase / glucosamine-1-phosphate N-acetyltransferase: BDW_12695.
Step 4: N-Acetyl-alpha-D-glucosamine 1-phosphate => UDP-N-acetyl-alpha-D-glucosamine. UTP + N-Acetyl-alpha-D-glucosamine 1-phosphate <=> Diphosphate + UDP-N-acetyl-alpha-D-glucosamine (R00416, EC 2.7.7.23). Catalysed by bifunctional UDP-N-acetylglucosamine pyrophosphorylase / glucosamine-1-phosphate N-acetyltransferase: BDW_12695.
Step 5: UDP-N-acetyl-alpha-D-glucosamine => UDP-N-acetyl-3-(1-carboxyvinyl)-D-glucosamine. Phosphoenolpyruvate + UDP-N-acetyl-alpha-D-glucosamine <=> UDP-N-acetyl-3-(1-carboxyvinyl)-D-glucosamine + Orthophosphate (R00660, EC 2.5.1.7). Catalysed by UDP-N-acetylglucosamine 1-carboxyvinyltransferase: BDW_00300.
Step 6: UDP-N-acetyl-3-(1-carboxyvinyl)-D-glucosamine => UDP-N-acetylmuramate. UDP-N-acetylmuramate + NAD+ <=> UDP-N-acetyl-3-(1-carboxyvinyl)-D-glucosamine + NADH + H+ (R03191, EC 1.3.1.98). Catalysed by UDP-N-acetylmuramate dehydrogenase: BDW_11840. Alternatively: UDP-N-acetylmuramate + NADP+ <=> UDP-N-acetyl-3-(1-carboxyvinyl)-D-glucosamine + NADPH + H+ (R03192, EC 1.3.1.98). Catalysed by UDP-N-acetylmuramate dehydrogenase: BDW_11840.

GDP-Man biosynthesis, Fru-6P => GDP-Man (module M01000, complete in this genome):
Step 1: D-Fructose 6-phosphate <=> D-Mannose 6-phosphate. D-Mannose 6-phosphate <=> D-Fructose 6-phosphate (R00772, EC 5.3.1.8). Catalysed by mannose-1-phosphate guanylyltransferase / mannose-6-phosphate isomerase: BDW_10800.
Step 2: D-Mannose 6-phosphate <=> D-Mannose 1-phosphate (R01818, EC 5.4.2.8). Catalysed by phosphomannomutase / phosphoglucomutase: BDW_00055.
Step 3: D-Mannose 1-phosphate <=> GDP-mannose. GTP + D-Mannose 1-phosphate <=> Diphosphate + GDP-mannose (R00885, EC 2.7.7.13). Catalysed by mannose-1-phosphate guanylyltransferase: BDW_13735; mannose-1-phosphate guanylyltransferase / mannose-6-phosphate isomerase: BDW_10800.

UDP-Glc biosynthesis, Glc => UDP-Glc (module M00549, partly present):
Step 1: alpha-D-Glucose => alpha-D-Glucose 6-phosphate. Reaction R01786 or R02189. No gene is listed for this step.
Step 2: alpha-D-Glucose 6-phosphate <=> D-Glucose 1-phosphate. D-Glucose 1-phosphate <=> alpha-D-Glucose 6-phosphate (R00959, EC 5.4.2.2). Catalysed by phosphomannomutase / phosphoglucomutase: BDW_00055.
Step 3: D-Glucose 1-phosphate <=> UDP-glucose. UTP + D-Glucose 1-phosphate <=> Diphosphate + UDP-glucose (R00289, EC 2.7.7.9). Catalysed by UTP--glucose-1-phosphate uridylyltransferase: BDW_13795.

Further reactions:
N-Acetylmuramate => N-Acetylmuramic acid alpha-1-phosphate. N-Acetylmuramate + ATP <=> N-Acetylmuramic acid alpha-1-phosphate + ADP (R11024, EC 2.7.1.221). Catalysed by N-acetylmuramate 1-kinase: BDW_13730.
UDP-glucose <=> UDP-alpha-D-galactose (R00291, EC 5.1.3.2). Catalysed by UDP-glucose 4-epimerase: BDW_06075.
N-Acetyl-D-glucosamine => N-Acetyl-alpha-D-glucosamine 1-phosphate. N-Acetyl-D-glucosamine + ATP <=> N-Acetyl-alpha-D-glucosamine 1-phosphate + ADP (R08968, EC 2.7.1.162, 2.7.1.-). Catalysed by N-acetylmuramate 1-kinase: BDW_13730.
Chitobiose => N-Acetyl-D-glucosamine. Chitobiose + H2O <=> 2 N-Acetyl-D-glucosamine (R00022, EC 3.2.1.52). Catalysed by beta-N-acetylhexosaminidase: BDW_13760.
alpha-D-Glucose 6-phosphate <=> beta-D-Fructose 6-phosphate (R02740, EC 5.3.1.9). Catalysed by glucose-6-phosphate isomerase: BDW_02540.
alpha-D-Glucose 6-phosphate <=> D-Fructose 6-phosphate (R13199, EC 5.3.1.9). Catalysed by glucose-6-phosphate isomerase: BDW_02540.
D-Glucose 1-phosphate => dTDP-glucose. dTTP + D-Glucose 1-phosphate <=> Diphosphate + dTDP-glucose (R02328, EC 2.7.7.24). Catalysed by glucose-1-phosphate thymidylyltransferase: BDW_06065.

Other genes on the map:
BDW_14310: Beta-hexosamidase
BDW_11605: putative dehydrogenase

Modules complete in this genome:
UDP-GlcNAc biosynthesis, prokaryotes, Fru-6P => UDP-GlcNAc (M00909)
UDP-MurNAc biosynthesis, Fru-6P => UDP-MurNAc (M00995)
GDP-Man biosynthesis, Fru-6P => GDP-Man (M01000)
